A KEGG organism pathway
Organism: Anabaena sp. 90 (Prokaryotes > Bacteria > Cyanobacteriota > Anabaena)
Genes are placed on KEGG's reference pathway by orthology. The organism may not use every step.
Only part of this genome's gene assignments is listed here.

Reactions
- Succinate semialdehyde => Succinate. Succinate semialdehyde + NAD+ + H2O <=> Succinate + NADH + H+ (R00713, EC 1.2.1.16). Catalysed by succinate-semialdehyde dehydrogenase / glutarate-semialdehyde dehydrogenase: ANA_C12966.
- Succinate semialdehyde => Succinate. Succinate semialdehyde + NADP+ + H2O <=> Succinate + NADPH + H+ (R00714, EC 1.2.1.16, 1.2.1.79). Catalysed by succinate-semialdehyde dehydrogenase / glutarate-semialdehyde dehydrogenase: ANA_C12966.
- L-Glutamate <=> Ammonia + 2-Oxoglutarate. L-Glutamate + NAD+ + H2O <=> 2-Oxoglutarate + Ammonia + NADH + H+ (R00243, EC 1.4.1.3). Catalysed by glutamate dehydrogenase (NAD(P)+): ANA_C10452.
- L-Glutamate <=> Ammonia + 2-Oxoglutarate. L-Glutamate + NADP+ + H2O <=> 2-Oxoglutarate + Ammonia + NADPH + H+ (R00248, EC 1.4.1.3). Catalysed by glutamate dehydrogenase (NAD(P)+): ANA_C10452.
- L-Glutamate => L-Glutamine. ATP + L-Glutamate + Ammonia <=> ADP + Orthophosphate + L-Glutamine (R00253, EC 6.3.1.2). Catalysed by glutamine synthetase: glnA (ANA_C12476).
- L-Glutamine => Ammonia + L-Glutamate. L-Glutamine + H2O <=> L-Glutamate + Ammonia (R00256, EC 3.5.1.2, 6.3.5.5). Catalysed by glutaminase: ANA_C13722; carbamoyl-phosphate synthase large subunit: ANA_C12546; carbamoyl-phosphate synthase small subunit: carA (ANA_C10760); phosphoribosylformylglycinamidine synthase subunit PurQ / glutaminase: purQ (ANA_C10428).
- L-Glutamine => Carbamoyl phosphate. 2 ATP + L-Glutamine + HCO3- + H2O <=> 2 ADP + Orthophosphate + L-Glutamate + Carbamoyl phosphate (R00575, EC 6.3.5.5). Catalysed by carbamoyl-phosphate synthase large subunit: ANA_C12546; carbamoyl-phosphate synthase small subunit: carA.
- L-Glutamine => D-Glucosamine 6-phosphate. L-Glutamine + D-Fructose 6-phosphate <=> L-Glutamate + D-Glucosamine 6-phosphate (R00768, EC 2.6.1.16). Catalysed by glutamine---fructose-6-phosphate transaminase (isomerizing): glmS (ANA_C12383).
- L-Glutamine => 5-Phosphoribosylamine. 5-Phosphoribosylamine + Diphosphate + L-Glutamate <=> L-Glutamine + 5-Phospho-alpha-D-ribose 1-diphosphate + H2O (R01072, EC 2.4.2.14). Catalysed by amidophosphoribosyltransferase: purF (ANA_C20050).
- (S)-1-Pyrroline-5-carboxylate <=> L-Glutamate. (S)-1-Pyrroline-5-carboxylate + NAD+ + 2 H2O <=> L-Glutamate + NADH + H+ (R00707, EC 1.2.1.88). Catalysed by RHH-type transcriptional regulator, proline utilization regulon repressor / proline dehydrogenase / delta 1-pyrroline-5-carboxylate dehydrogenase: ANA_C12815.
- (S)-1-Pyrroline-5-carboxylate <=> L-Glutamate. (S)-1-Pyrroline-5-carboxylate + NADP+ + 2 H2O <=> L-Glutamate + NADPH + H+ (R00708, EC 1.2.1.88). Catalysed by RHH-type transcriptional regulator, proline utilization regulon repressor / proline dehydrogenase / delta 1-pyrroline-5-carboxylate dehydrogenase: ANA_C12815.
- Pyruvate => L-Alanine. L-Alanine + NAD+ + H2O <=> Pyruvate + Ammonia + NADH + H+ (R00396, EC 1.4.1.1). Catalysed by alanine dehydrogenase: ANA_C20500.
- L-Alanine => Pyruvate. L-Alanine + Glyoxylate <=> Pyruvate + Glycine (R00369, EC 2.6.1.44). Catalysed by alanine-glyoxylate transaminase / serine-glyoxylate transaminase / serine-pyruvate transaminase: ANA_C10532.
- L-Aspartate <=> Oxaloacetate. L-Aspartate + 2-Oxoglutarate <=> Oxaloacetate + L-Glutamate (R00355, EC 2.6.1.1). Catalysed by aspartate aminotransferase: ANA_C11031.
- L-Aspartate => Oxaloacetate. L-Aspartate + H2O + Oxygen <=> Oxaloacetate + Ammonia + Hydrogen peroxide (R00357, EC 1.4.3.16). Catalysed by L-aspartate oxidase: nadB (ANA_C13322).
- L-Asparagine => L-Aspartate. L-Asparagine + H2O <=> L-Aspartate + Ammonia (R00485, EC 3.5.1.1). Catalysed by L-asparaginase: ANA_C12776; L-asparaginase / beta-aspartyl-peptidase: ANA_C12716.
- N-Acetyl-L-aspartate => L-Aspartate. N-Acetyl-L-aspartate + H2O <=> Acetate + L-Aspartate (R00488, EC 3.5.1.15). Catalysed by aspartoacylase: ANA_C10046, ANA_C13654.
- L-Aspartate => Fumarate. L-Aspartate <=> Fumarate + Ammonia (R00490, EC 4.3.1.1). Catalysed by aspartate ammonia-lyase: aspA (ANA_C10560).
- L-Aspartate <=> D-Aspartate (R00491, EC 5.1.1.13). Catalysed by aspartate racemase: mcyF (ANA_C10980).
- L-Aspartate <=> L-Asparagine. ATP + L-Aspartate + L-Glutamine + H2O <=> AMP + Diphosphate + L-Asparagine + L-Glutamate (R00578, EC 6.3.5.4). Catalysed by asparagine synthase (glutamine-hydrolysing): ANA_C12786, asnB (ANA_C12791).
- L-Aspartate => N6-(1,2-Dicarboxyethyl)-AMP. GTP + IMP + L-Aspartate <=> GDP + Orthophosphate + N6-(1,2-Dicarboxyethyl)-AMP (R01135, EC 6.3.4.4). Catalysed by adenylosuccinate synthase: purA (ANA_C20403).
- N6-(1,2-Dicarboxyethyl)-AMP => Fumarate. N6-(1,2-Dicarboxyethyl)-AMP <=> Fumarate + AMP (R01083, EC 4.3.2.2). Catalysed by adenylosuccinate lyase: purB (ANA_C13365).
- L-Aspartate => N-Carbamoyl-L-aspartate. Carbamoyl phosphate + L-Aspartate <=> Orthophosphate + N-Carbamoyl-L-aspartate (R01397, EC 2.1.3.2). Catalysed by aspartate carbamoyltransferase catalytic subunit: ANA_C10239.
- L-Aspartate => N-(L-Arginino)succinate. ATP + L-Citrulline + L-Aspartate <=> AMP + Diphosphate + N-(L-Arginino)succinate (R01954, EC 6.3.4.5). Catalysed by argininosuccinate synthase: argG (ANA_C11537).
- N-(L-Arginino)succinate => Fumarate. N-(L-Arginino)succinate <=> Fumarate + L-Arginine (R01086, EC 4.3.2.1). Catalysed by argininosuccinate lyase: argH (ANA_C11918).

Name of this pathway: Alanine, aspartate and glutamate metabolism - Anabaena sp. 90
KEGG pathway anb00250
Class: Metabolism > Amino acid metabolism
